Cardiolipin Biosynthesis CL(14:0/22:5(7Z,10Z,13Z,16Z,19Z)/16:0/20:3(11Z,14Z,17Z)) (SMP0221158)

Organism: Homo sapiens
Category: Metabolic

Summary
Cardiolipin (CL) is an important component of the inner mitochondrial membrane where it constitutes about 20% of the total lipid composition. It is essential for the optimal function of numerous enzymes that are involved in mitochondrial energy metabolism (Wikipedia). Cardiolipin biosynthesis occurs mainly in the mitochondria, but there also exists an alternative synthesis route for CDP-diacylglycerol that takes place in the endoplasmic reticulum. This second route may supplement this pathway. All membrane-localized enzymes are coloured dark green in the image. First, dihydroxyacetone phosphate (or glycerone phosphate) from glycolysis is used by the cytosolic enzyme glycerol-3-phosphate dehydrogenase [NAD(+)] to synthesize sn-glycerol 3-phosphate. Second, the mitochondrial outer membrane enzyme glycerol-3-phosphate acyltransferase esterifies an acyl-group to the sn-1 position of sn-glycerol 3-phosphate to form 1-acyl-sn-glycerol 3-phosphate (lysophosphatidic acid or LPA). Third, the enzyme 1-acyl-sn-glycerol-3-phosphate acyltransferase converts LPA into phosphatidic acid (PA or 1,2-diacyl-sn-glycerol 3-phosphate) by esterifying an acyl-group to the sn-2 position of the glycerol backbone. PA is then transferred to the inner mitochondrial membrane to continue cardiolipin synthesis. Fourth, magnesium-dependent phosphatidate cytidylyltransferase catalyzes the conversion of PA into CDP-diacylglycerol. Fifth, CDP-diacylglycerol--glycerol-3-phosphate 3-phosphatidyltransferase synthesizes phosphatidylglycerophosphate (PGP). Sixth, phosphatidylglycerophosphatase and protein-tyrosine phosphatase dephosphorylates PGP to form phosphatidylglycerol (PG). Last, cardiolipin synthase catalyzes the synthesis of cardiolipin by transferring a phosphatidyl group from a second CDP-diacylglycerol to PG. It requires a divalent metal cation cofactor.

Proteins
Glycerol-3-phosphate dehydrogenase [NAD(+)], cytoplasmic (GPD1, P21695); 1-Acyl-sn-glycerol-3-phosphate acyltransferase epsilon (AGPAT5, Q9NUQ2); Phosphatidate cytidylyltransferase 2 (CDS2, O95674); CDP-diacylglycerol--glycerol-3-phosphate 3-phosphatidyltransferase, mitochondrial (PGS1, Q32NB8); Phosphatidylglycerophosphatase and protein-tyrosine phosphatase 1 (PTPMT1, Q8WUK0); Cardiolipin synthase (CRLS1, Q9UJA2); Glycerol-3-phosphate acyltransferase

Genes in the diagram
GPAM

Metabolites
CDP-DG(14:0/18:1(9Z)); Coenzyme A; Cytidine monophosphate; Cytidine triphosphate; Dihydroxyacetone phosphate; Glycerol 3-phosphate; Hydrogen Ion; LysoPA(14:0/0:0); NAD; NADH; Oleoyl-CoA; PA(14:0/18:1(9Z)); PG(16:0/16:0); PGP(14:0/18:1(9Z)); Phosphate; Pyrophosphate; Tetradecanoyl-CoA ; Water

Reactions among these elements
1. Dihydroxyacetone phosphate + NADH => Glycerol 3-phosphate + NAD; catalyst: Glycerol-3-phosphate dehydrogenase [NAD(+)], cytoplasmic (GPD1)
2. CDP-DG(14:0/18:1(9Z)) + Glycerol 3-phosphate => PGP(14:0/18:1(9Z)) + Cytidine monophosphate; catalyst: CDP-diacylglycerol--glycerol-3-phosphate 3-phosphatidyltransferase, mitochondrial
3. Tetradecanoyl-CoA  + Glycerol 3-phosphate => Coenzyme A + LysoPA(14:0/0:0); catalyst: Glycerol-3-phosphate acyltransferase (GPAM), glycerol-3-phosphate acyltransferase
4. LysoPA(14:0/0:0) + Oleoyl-CoA => Coenzyme A + PA(14:0/18:1(9Z)); catalyst: 1-Acyl-sn-glycerol-3-phosphate acyltransferase epsilon

References
PMID 16678169, PMID 21173190, PMID 22409430, PMID 16460752, PMID 24549054, PMID 7772607, PMID 14702039, PMID 17974005